AGORA2 Helicobacter pylori NQ367: Cell wall biosynthesis
Organism: Helicobacter pylori NQ367
22 reactions and 23 genes.
Reactions are grouped by the subsystem they have in other AGORA2 strains.

reaction | equation | compartment | EC | gene rule | PMID
ETHAAL: Ethanolamine ammonia-lyase | Ethanolamine → Acetaldehyde + Ammonium | cytoplasm | 4.3.1.7 | HPNQ367_RS05530 or WP_000893835.1 | -
G1PACT: glucosamine-1-phosphate N-acetyltransferase | Acetyl-CoA + D-Glucosamine 1-phosphate → N-Acetyl-D-glucosamine 1-phosphate + CoA + H+ | cytoplasm | 2.3.1.157 | HPNQ367_RS06770 and HPNQ367_RS06770 | -
GLNSP1: glutamine synthetase (uaaAgld) | ATP + Ammonium + Undecaprenyl-diphospho-N-acetylmuramoyl-(N-acetylglucosamine)-L-alanyl-D-glutamyl-L-lysyl-D-alanyl-D-alanine → ADP + H+ + phosphate + Undecaprenyl-diphospho-N-acetylmuramoyl-(N-acetylglucosamine)-L-alanyl-D-glutaminyl-L-lysyl-D-alanyl-D-alanine | cytoplasm | 6.3.1.2 | HPNQ367_RS08255 | -
HDG3PACT: Hexadecanoyl(palmitoyl)-glycerol-3-phosphate O-acyltransferase | Glycerol 3-phosphate + fa6coa,Iso-C16:0 CoA Isohexadecanoyl-CoA ⇌ 1-hexadecanoyl-sn-glycerol 3-phosphate + CoA | cytoplasm | - | WP_001873592.1 or (HPNQ367_RS01145 and HPNQ367_RS00935) | -
PGAMT: phosphoglucosamine mutase | D-Glucosamine 1-phosphate ⇌ D-Glucosamine 6-phosphate | cytoplasm | 5.4.2.10 | HPNQ367_RS02420 or HPNQ367_RS07815 or WP_000688407.1 | -
SGAT: Stearoyl-glycerol-3-phosphate O-acyltransferase | Glycerol 3-phosphate + Stearoyl-CoA (n-C18:0CoA) → 1-octadecanoyl-sn-glycerol 3-phosphate + CoA | cytoplasm | - | WP_001873592.1 or (HPNQ367_RS00935 and HPNQ367_RS01145) | -
TDG3PACT: Tetradecanoyl-CoA(myristoyl)-glycerol-3-phosphate O-acyltransferase | Glycerol 3-phosphate + Tetradecanoyl-CoA (n-C14:0CoA) ⇌ 1-tetradecanoyl-sn-glycerol 3-phosphate + CoA | cytoplasm | - | WP_001873592.1 or (HPNQ367_RS01145 and HPNQ367_RS00935) | -
TDPDRE: DTDP-4-Dehydrorhamnose 3, 5-Epimerase | dTDP-4-dehydro-6-deoxy-alpha-D-glucose(2-) → dTDP-4-dehydro-6-deoxy-L-mannose(2-) | cytoplasm | 5.1.3.13 | - | -
UAGPT2: UDP-N-acetylglucosamine-N-acetylmuramyl-(pentapeptide)pyrophosphoryl-undecaprenol N-acetylglucosamine transferase | Undecaprenyl-diphospho-N-acetylmuramoyl-L-alanyl-gamma-D-glutamyl-L-lysyl-D-alanyl-D-alanine + UDP-N-acetyl-alpha-D-glucosamine(2-) → H+ + Undecaprenyl-diphospho-N-acetylmuramoyl-(N-acetylglucosamine)-L-alanyl-gamma-D-glutamyl-L-lysyl-D-alanyl-D-alanine + UDP | cytoplasm | 2.4.1.227 | WP_000666678.1 or HPNQ367_RS05320 | -
GLNSP2: glutamine synthetase (uaaGgla) | ATP + Ammonium + Undecaprenyl-diphospho-N-acetylmuramoyl-(N-acetylglucosamine)-L-alanyl-gamma-D-glutamyl-L-lysyl-D-alanyl-D-alanine → ADP + H+ + phosphate + Undecaprenyl-diphospho-N-acetylmuramoyl-(N-acetylglucosamine)-L-alanyl-D-isoglutaminyl-L-lysyl-D-alanyl-D-alanine | cytoplasm | 6.3.1.2 | HPNQ367_RS08255 | -
UAPGR: UDP-N-acetylenolpyruvoylglucosamine reductase | H+ + NADPH + UDP-N-acetyl-3-O-(1-carboxyvinyl)-D-glucosamine → NADP+ + UDP-N-acetylmuramate | cytoplasm | 1.1.1.158 | WP_000894424.1 or HPNQ367_RS02590 | -
UAMAS: UDP-N-acetylmuramoyl-L-alanine synthetase | L-alanine + ATP + UDP-N-acetylmuramate → ADP + H+ + phosphate + UDP-N-acetylmuramoyl-L-alanine | cytoplasm | 6.3.2.8 | HPNQ367_RS02500 or WP_000897477.1 | -
UAMAGS: UDP-N-acetylmuramoyl-L-alanyl-D-glutamate synthetase | ATP + D-Glutamate + UDP-N-acetylmuramoyl-L-alanine → ADP + H+ + phosphate + UDP-N-acetylmuramoyl-L-alanyl-D-glutamate | cytoplasm | 6.3.2.9 | WP_000703454.1 or HPNQ367_RS08160 | -
AMAGLL: UDP-N-acetylmuramoyl-L-alanyl-D-glutamate:L-lysine ligase | ATP + L-lysine + UDP-N-acetylmuramoyl-L-alanyl-D-glutamate ⇌ ADP + H+ + phosphate + UDP-N-acetylmuramoyl-L-alanyl-alpha-D-glutamyl-L-lysine | cytoplasm | - | HPNQ367_RS01550 or WP_000816523.1 | -
UAAGDS: UDP-N-acetylmuramoyl-L-alanyl-D-glutamyl-meso-2,6-diaminopimelate synthetase | meso-2,6-Diaminoheptanedioate + ATP + UDP-N-acetylmuramoyl-L-alanyl-D-glutamate → ADP + H+ + phosphate + UDP-N-acetylmuramoyl-L-alanyl-D-gamma-glutamyl-meso-2,6-diaminopimelate | cytoplasm | 6.3.2.13 | HPNQ367_RS01230 | -
UGMDDS: UDP-N-acetylmuramoyl-L-alanyl-D-glutamyl-meso-2,6-diaminopimeloyl-D-alanyl-D-alanine synthetase | D-Alanyl-D-alanine + ATP + UDP-N-acetylmuramoyl-L-alanyl-D-gamma-glutamyl-meso-2,6-diaminopimelate → ADP + H+ + phosphate + UDP-N-acetylmuramoyl-L-alanyl-D-glutamyl-meso-2,6-diaminopimeloyl-D-alanyl-D-alanine | cytoplasm | 6.3.2.15 | - | -
PAPPT3: phospho-N-acetylmuramoyl-pentapeptide-transferase (meso-2,6-diaminopimelate) | Undecaprenyl phosphate + UDP-N-acetylmuramoyl-L-alanyl-D-glutamyl-meso-2,6-diaminopimeloyl-D-alanyl-D-alanine → Undecaprenyl-diphospho-N-acetylmuramoyl-L-alanyl-D-glutamyl-meso-2,6-diaminopimeloyl-D-alanyl-D-alanine + UMP | cytoplasm | 2.7.8.13 | - | -
UAGPT3: UDP-N-acetylglucosamine-N-acetylmuramyl-(pentapeptide)pyrophosphoryl-undecaprenol N-acetylglucosamine transferase | UDP-N-acetyl-alpha-D-glucosamine(2-) + Undecaprenyl-diphospho-N-acetylmuramoyl-L-alanyl-D-glutamyl-meso-2,6-diaminopimeloyl-D-alanyl-D-alanine → H+ + Undecaprenyl-diphospho-N-acetylmuramoyl-(N-acetylglucosamine)-L-ala-D-glu-meso-2,6-diaminopimeloyl-D-ala-D-ala + UDP | cytoplasm | 2.4.1.227 | WP_000666678.1 or HPNQ367_RS05320 | -
GLNSP3: glutamine synthetase (uaagmda) | ATP + Ammonium + Undecaprenyl-diphospho-N-acetylmuramoyl-(N-acetylglucosamine)-L-ala-D-glu-meso-2,6-diaminopimeloyl-D-ala-D-ala → ADP + H+ + phosphate + Undecaprenyl-diphospho-N-acetylmuramoyl-(N-acetylglucosamine)-L-alanyl-D-glutaminyl-meso-2,6-diaminopimeloyl-D-alanyl-D-alanine | cytoplasm | 6.3.1.2 | HPNQ367_RS08255 | -
PEPGLY: Peptidoglycan subunit synthesis | Peptidoglycan polymer (n-1 subunits) + H+ + Undecaprenyl-diphospho-N-acetylmuramoyl-(N-acetylglucosamine)-L-ala-D-glu-meso-2,6-diaminopimeloyl-D-ala-D-ala → Peptidoglycan polymer (n subunits) + CO2 + Undecaprenyl diphosphate | cytoplasm | - | HPNQ367_RS02965 | -
UDCPDP: undecaprenyl-diphosphatase | H2O + Undecaprenyl diphosphate → H+ + phosphate + Undecaprenyl phosphate | cytoplasm | 3.6.1.27 | - | -
UDCPDPS: Undecaprenyl diphosphate synthase | Farnesyl diphosphate + 8 Isopentenyl diphosphate → 8 Diphosphate + Undecaprenyl diphosphate | cytoplasm | 2.5.1.31 | HPNQ367_RS06045 | -

Genes: HPNQ367_RS01550, WP_000816523.1, HPNQ367_RS05530, WP_000893835.1, HPNQ367_RS06770, HPNQ367_RS08255, WP_001873592.1, HPNQ367_RS01145, HPNQ367_RS00935, HPNQ367_RS02965, HPNQ367_RS02420, HPNQ367_RS07815, WP_000688407.1, HPNQ367_RS01230, WP_000666678.1, HPNQ367_RS05320, WP_000703454.1, HPNQ367_RS08160, HPNQ367_RS02500, WP_000897477.1, WP_000894424.1, HPNQ367_RS02590, HPNQ367_RS06045